One subsystem of AGORA2 Escherichia coli TW09098, a genome-scale metabolic model of Escherichia coli TW09098, version 2.01: 20 reactions and 13 genes.

1. adenosylcobinamide-phosphate synthase, EC 6.3.1.10
   adenosyl-cobyric acid + 1-Aminopropan-2-ol + ATP → Adenosyl cobinamide + ADP + H+ + phosphate  (cytosol)
   Genes: 1005519.3.1547.peg
   MetaNetX MNXR81553

2. Adenosyl cobinamide kinase, EC 2.7.1.156
   Adenosyl cobinamide + ATP → Adenosyl cobinamide phosphate + ADP + H+  (cytosol)
   Genes: ECTW09098_RS0127530
   MetaNetX MNXR81559

3. Adenosyl cobinamide phosphate guanyltransferase, EC 2.7.1.156
   Adenosyl cobinamide phosphate + GTP + H+ → Adenosine-GDP-cobinamide + Diphosphate  (cytosol)
   Genes: 1005519.3.2666_35.peg
   MetaNetX MNXR356

4. Adenosylcobalamin 5-phosphate synthase, EC 3.1.3.73
   Adenosine-GDP-cobinamide + N1-(alpha-D-ribosyl)-5,6-dimethylbenzimidazole → Adenosylcobalamin + GMP + H+  (cytosol)
   Genes: 1005519.3.2665_37.peg
   MetaNetX MNXR81563

5. cob(I)alamin adenosyltransferase, EC 2.5.1.17
   ATP + Cob(I)alamin + H+ ⇌ Adenosylcobalamin + triphosphate(5-)  (cytosol)
   MetaNetX MNXR81874

6. Cobinamide adenyltransferase, EC 2.5.1.17
   ATP + Cobinamide + H+ ⇌ Adenosyl cobinamide + triphosphate(5-)  (cytosol)
   Genes: ECTW09098_RS21285 or ECTW09098_RS16555
   MetaNetX MNXR81868

7. Adenosyl cobinamide kinase (GTP), EC 2.7.1.156
   Adenosyl cobinamide + GTP → Adenosyl cobinamide phosphate + GDP + H+  (cytosol)
   Genes: ECTW09098_RS0127530
   MetaNetX MNXR85460

8. adenosylcobinamide-phosphate synthase, EC 6.3.1.10
   adenosyl-cobyric acid + D-1-Aminopropan-2-ol O-phosphate + ATP → Adenosyl cobinamide phosphate + ADP + H+ + phosphate  (cytosol)
   Genes: 1005519.3.1547.peg
   MetaNetX MNXR469

9. precorrin-4 C11-methyltransferase, EC 2.1.1.133
   S-Adenosyl-L-methionine + cobalt-precorrin 4 → S-Adenosyl-L-homocysteine + cobalt-precorrin 5 + H+  (cytosol)
   MetaNetX MNXR68568

10. S adenosyl L methionine precorrin 1 C methyltransferase
   S-Adenosyl-L-methionine + Precorrin 1 ⇌ S-Adenosyl-L-homocysteine + dihydrosirohydrochlorin  (cytosol)
   Genes: ECTW09098_RS05740
   MetaNetX MNXR6043

11. S adenosyl L methionine uroporphyrinogen III C methyltransferase
   S-Adenosyl-L-methionine + Uroporphyrinogen III ⇌ S-Adenosyl-L-homocysteine + H+ + Precorrin 1  (cytosol)
   Genes: ECTW09098_RS05740
   MetaNetX MNXR5475

12. sirohydrochlorin dehydrogenase (NAD), EC 1.3.1.76, 2.1.1.107
   dihydrosirohydrochlorin + NAD+ → H+ + NADH + sirohydrochlorin  (cytosol)
   Genes: 1005519.3.4182_1.peg or 1005519.3.4182_1.peg
   MetaNetX MNXR69898

13. sirohydrochlorin ferrochelatase, EC 2.1.1.107, 1.3.1.76, 4.99.1.4
   Fe2+ + sirohydrochlorin → 3 H+ + Siroheme  (cytosol)
   Genes: ECTW09098_RS05740
   MetaNetX MNXR69900

14. precorrin-5 C1-methyltransferase, EC 2.1.1.-
   S-Adenosyl-L-methionine + cobalt-precorrin 5 + H2O → Acetaldehyde + S-Adenosyl-L-homocysteine + cobalt-precorrin 6 + H+  (cytosol)
   MetaNetX MNXR68569

15. Oxygen Independent coproporphyrinogen-III oxidase, EC 1.3.99.22
   2 S-Adenosyl-L-methionine + Coproporphyrinogen III → 2 CO2 + 2 5-Deoxyadenosine + 2 L-methionine + Protoporphyrinogen IX  (cytosol)
   Genes: ECTW09098_RS02905
   MetaNetX MNXR1273

16. protoporphyrinogen oxidase (anaerobic), EC 1.3.3.4
   3 Fumarate + Protoporphyrinogen IX → Protoporphyrin + 3 Succinate  (cytosol)
   Genes: ECTW09098_RS02960
   MetaNetX MNXR69778

17. cob(II)yrinic acid a,c-diamide reductase, EC 1.16.8.1
   2 Cob(II)yrinate a,c diamide + NADH → 2 Cob(I)yrinate a,c diamide + H+ + NAD+  (cytosol)
   MetaNetX MNXR71302

18. cob(I)yrinic acid a,c-diamide adenosyltransferase, EC 2.5.1.17
   ATP + Cob(I)yrinate a,c diamide + H+ → Adenosyl cobyrinate diamide + triphosphate(5-)  (cytosol)
   Genes: 1005519.3.1887_31.peg or 1005519.3.925_31.peg
   MetaNetX MNXR82082

19. L threonine kinase, EC 2.7.1.177
   ATP + L-threonine → ADP + H+ + L-Threonine O-3-phosphate  (cytosol)
   MetaNetX MNXR27465

20. alpha-ribazole 5-phosphate phosphatase, EC 3.1.3.-
   N1-(5-Phospho-alpha-D-ribosyl)-5,6-dimethylbenzimidazole + H2O → phosphate + N1-(alpha-D-ribosyl)-5,6-dimethylbenzimidazole  (cytosol)
   Genes: ECTW09098_RS21690
   MetaNetX MNXR4671

Subsystem: Vitamin B12 metabolism